One subsystem of filtered-Reactions.tbl (DriesClose/Validation-PaRMMoSaHN), a genome-scale metabolic model of an organism or community that the file does not name: 16 reactions and 4 genes.

1. Adenosine aminohydrolase, EC 3.5.4.4
   H2O + H+ + Adenosine => NH3 + Inosine  (cytosol)
   Genes: KDHFCO_01595

2. inosine:phosphate alpha-D-ribosyltransferase, EC 2.4.2.1
   Phosphate + Inosine <=> Ribose 1-phosphate + HYXN  (cytosol)
   Genes: KDHFCO_08290

3. Deoxyinosine:orthophosphate ribosyltransferase, EC 2.4.2.2, 2.4.2.4
   Phosphate + Deoxyinosine <=> HYXN + deoxyribose-1-phosphate  (cytosol)
   Genes: KDHFCO_05560 or KDHFCO_08290

4. Deoxyguanosine:orthophosphate ribosyltransferase, EC 2.4.2.2, 2.4.2.4
   Phosphate + Deoxyguanosine <=> Guanine + deoxyribose-1-phosphate  (cytosol)
   Genes: KDHFCO_05560 or KDHFCO_08290

5. guanosine:phosphate alpha-D-ribosyltransferase, EC 2.4.2.1
   Phosphate + Guanosine <=> Ribose 1-phosphate + Guanine  (cytosol)
   Genes: KDHFCO_08290

6. D-Ribose 1,5-phosphomutase, EC 5.4.2.7, 2.7.5.6
   Ribose 1-phosphate <=> ribose-5-phosphate  (cytosol)
   Genes: KDHFCO_08300

7. Adenosine:phosphate alpha-D-ribosyltransferase, EC 2.4.2.1
   Phosphate + Adenosine <=> Adenine + Ribose 1-phosphate  (cytosol)
   Genes: KDHFCO_08290

8. Deoxyadenosine:orthophosphate ribosyltransferase, EC 2.4.2.1
   Phosphate + Deoxyadenosine <=> Adenine + deoxyribose-1-phosphate  (cytosol)
   Genes: KDHFCO_08290

9. deoxyuridine:orthophosphate 2-deoxy-D-ribosyltransferase, EC 2.4.2.2, 2.4.2.4
   Phosphate + Deoxyuridine <=> Uracil + deoxyribose-1-phosphate  (cytosol)
   Genes: KDHFCO_05560 or KDHFCO_08290

10. 2-Deoxy-D-ribose 1-phosphate 1,5-phosphomutase, EC 5.4.2.7, 2.7.5.6
   deoxyribose-1-phosphate <=> deoxyribose-5-phosphate  (cytosol)
   Genes: KDHFCO_08300

11. purine-nucleoside:phosphate ribosyltransferase, EC 2.4.2.1
   Phosphate + Nebularine <=> Ribose 1-phosphate + Purine  (cytosol)
   Genes: KDHFCO_08290

12. D-Ribose 1,5-phosphomutase, EC 5.4.2.7, 2.7.5.6
   Ribose 1-phosphate <=> alpha-D-Ribose 5-phosphate  (cytosol)
   Genes: KDHFCO_08300

13. N-Ribosylnicotinamide:orthophosphate ribosyltransferase, EC 2.4.2.1
   Phosphate + N-Ribosylnicotinamide => H+ + Ribose 1-phosphate + Nicotinamide  (cytosol)
   Genes: KDHFCO_08290

14. Nicotinate D-ribonucleoside:orthophosphate ribosyltransferase, EC 2.4.2.1
   Phosphate + Nicotinate D-ribonucleoside => H+ + Ribose 1-phosphate + Niacin  (cytosol)
   Genes: KDHFCO_08290

15. Xanthosine:orthophosphate ribosyltransferase, EC 2.4.2.1
   Phosphate + Xanthosine => Ribose 1-phosphate + XAN  (cytosol)
   Genes: KDHFCO_08290

16. Deoxyadenosine aminohydrolase, EC 3.5.4.4
   H2O + H+ + Deoxyadenosine => NH3 + Deoxyinosine  (cytosol)
   Genes: KDHFCO_01595

Genes: KDHFCO_08300, KDHFCO_01595, KDHFCO_08290, KDHFCO_05560

Subsystem: purine ribonucleosides degradation